One subsystem of The Consensus Genome-Scale Metabolic Model of Yeast (SystemsBioinformatics/pub-data), a genome-scale metabolic model of Saccharomyces cerevisiae S288C: 281 reactions and 220 genes (part 2 of 2).

- citrate <=> cis-aconitate + H2O in the mitochondrion. citrate to cis-aconitate(3-) (EC 4.2.1.3), encoded by ACO1 [YLR304C].
- cis-aconitate + H2O <=> isocitrate in the mitochondrion. cis-aconitate(3-) to isocitrate (EC 4.2.1.3), encoded by ACO1 [YLR304C].
- isocitrate + NAD => 2-oxoglutarate + CO2 + NADH in the mitochondrion. isocitrate dehydrogenase (NAD+) (EC 1.1.1.41), encoded by IDH1 [YNL037C] and IDH2 [YOR136W].
- 2-oxoglutarate + L-isoleucine <=> (S)-3-methyl-2-oxopentanoate + L-glutamate in the mitochondrion. isoleucine transaminase (EC 2.6.1.42), encoded by BAT1 [YHR208W].
- L-glutamate + oxaloacetate => 2-oxoglutarate + L-aspartate in the mitochondrion. aspartate transaminase (EC 2.6.1.1), encoded by AAT1 [YKL106W].
- 2-oxoglutarate + erythro-4-hydroxy-L-glutamic acid => 4-hydroxy-2-oxoglutarate + L-glutamate in the mitochondrion. L-erythro-4-hydroxyglutamate:2-oxoglutarate aminotransferase (EC 2.6.1.1), encoded by AAT1 [YKL106W].
- acetyl-CoA + L-glutamate <=> CoA + H+ + N-acetyl-L-glutamate in the mitochondrion. N-acteylglutamate synthase (EC 2.3.1.1, 2.3.1.35), encoded by ARG2 [YJL071W] or ARG7 [YMR062C].
- 2-oxoglutarate + L-valine <=> 3-methyl-2-oxobutanoate + L-glutamate in the mitochondrion. valine transaminase, mitochondiral (EC 2.6.1.42), encoded by BAT1 [YHR208W].
- 2-oxoglutarate + H+ + lipoamide => CO2 + S(8)-succinyldihydrolipoamide in the mitochondrion. oxoglutarate dehydrogenase (lipoamide) (EC 1.2.4.2, 1.8.1.4, 2.3.1.61), encoded by KGD2 [YDR148C] and LPD1 [YFL018C] and KGD1 [YIL125W].
- CoA + S(8)-succinyldihydrolipoamide => dihydrolipoamide + succinyl-CoA in the mitochondrion. oxoglutarate dehydrogenase (dihydrolipoamide S-succinyltransferase) (EC 1.2.4.2, 1.8.1.4, 2.3.1.61), encoded by KGD2 [YDR148C] and LPD1 [YFL018C] and KGD1 [YIL125W].
- dihydrolipoamide + NAD => H+ + lipoamide + NADH in the mitochondrion. glycine-cleavage complex (lipoamide) (EC 1.2.4.2, 1.4.4.2, 1.8.1.4, 2.1.2.10, 2.3.1.61), encoded by (GCV3 [YAL044C] and GCV1 [YDR019C] and LPD1 [YFL018C] and GCV2 [YMR189W]) or (KGD2 [YDR148C] and LPD1 [YFL018C] and KGD1 [YIL125W]).
- H+ + L-glycine + lipoamide => CO2 + S(8)-aminomethyldihydrolipoamide in the mitochondrion. glycine-cleavage complex (lipoamide) (EC 1.4.4.2, 1.8.1.4, 2.1.2.10), encoded by GCV3 [YAL044C] and GCV1 [YDR019C] and LPD1 [YFL018C] and GCV2 [YMR189W].
- S(8)-aminomethyldihydrolipoamide + THF => 5,10-methylenetetrahydrofolate + ammonium + dihydrolipoamide in the mitochondrion. glycine-cleavage system (lipoamide) (EC 1.4.4.2, 1.8.1.4, 2.1.2.10), encoded by GCV3 [YAL044C] and GCV1 [YDR019C] and LPD1 [YFL018C] and GCV2 [YMR189W].
- L-serine + THF <=> 5,10-methylenetetrahydrofolate + H2O + L-glycine in the mitochondrion. glycine hydroxymethyltransferase (EC 2.1.2.1), encoded by SHM1 [YBR263W]. NOTES: alternative MetaNetX ID MNXR124474 (PR #220)
- L-glycine + NAD + THF => 5,10-methylenetetrahydrofolate + ammonium + CO2 + NADH in the mitochondrion. glycine cleavage system (EC 1.4.4.2, 1.8.1.4, 2.1.2.10), encoded by GCV3 [YAL044C] and GCV1 [YDR019C] and LPD1 [YFL018C] and GCV2 [YMR189W].
- L-glycine + lipoylprotein => CO2 + S(8)-aminomethyldihydrolipoylprotein in the mitochondrion. glycine-cleavage complex (lipoylprotein) (EC 1.4.4.2, 1.8.1.4, 2.1.2.10), encoded by GCV3 [YAL044C] and GCV1 [YDR019C] and LPD1 [YFL018C] and GCV2 [YMR189W]. NOTES: model.S(606,395) curated (PR #222)
- H+ + S(8)-aminomethyldihydrolipoylprotein + THF => 5,10-methylenetetrahydrofolate + ammonium + dihydrolipoylprotein in the mitochondrion. glycine-cleavage complex (lipoylprotein) (EC 1.4.4.2, 1.8.1.4, 2.1.2.10), encoded by GCV3 [YAL044C] and GCV1 [YDR019C] and LPD1 [YFL018C] and GCV2 [YMR189W]. NOTES: MetaNetX ID curated (PR #220) | KEGG ID curated (PR #220) | model.S(606,396) curated (PR #222)
- dihydrolipoylprotein + NAD => H+ + lipoylprotein + NADH in the mitochondrion. glycine-cleavage complex (lipoylprotein) (EC 1.4.4.2, 1.8.1.4, 2.1.2.10), encoded by GCV3 [YAL044C] and GCV1 [YDR019C] and LPD1 [YFL018C] and GCV2 [YMR189W].
- ADP + phosphate + succinyl-CoA => ATP + CoA + succinate in the mitochondrion. succinate-CoA ligase (ADP-forming) (EC 6.2.1.5), encoded by LSC2 [YGR244C] and LSC1 [YOR142W].
- succinate + ubiquinone-6 <=> fumarate + ubiquinol-6 in the mitochondrion. succinate dehydrogenase (ubiquinone-6) (EC 1.3.5.1), encoded by (SDH4 [YDR178W] and SDH9 [YJL045W] and SDH3 [YKL141W] and SDH2 [YLL041C]) or (SDH4 [YDR178W] and SDH3 [YKL141W] and SDH1 [YKL148C] and SDH2 [YLL041C]) or (SHH4 [YLR164W] and SDH9 [YJL045W] and SDH3 [YKL141W] and SDH2 [YLL041C]).
- fumarate + H2O <=> (S)-malate in the mitochondrion. fumarase (EC 4.2.1.2), encoded by FUM1 [YPL262W].
- (S)-malate + NAD => H+ + NADH + oxaloacetate in the mitochondrion. malate dehydrogenase (EC 1.1.1.37), encoded by MDH1 [YKL085W].
- H2O + oxaloacetate + propionyl-CoA => 2-methylcitrate + CoA + H+ in the mitochondrion. 2-methylcitrate synthase (EC 2.3.3.1), encoded by CIT3 [YPR001W].
- 2-oxoglutarate + acetyl-CoA + H2O => CoA + H+ + homocitrate in the mitochondrion. homocitrate synthase (EC 2.3.3.14), encoded by LYS21 [YDL131W] or LYS20 [YDL182W]. NOTES: MetaNetX ID curated (PR #220)
- homocitrate <=> but-1-ene-1,2,4-tricarboxylic acid + H2O in the mitochondrion. 2-methylcitrate dehydratase (EC 4.2.1.36), encoded by LYS4 [YDR234W]. NOTES: MetaNetX ID curated (PR #220)
- but-1-ene-1,2,4-tricarboxylic acid + H2O <=> homoisocitrate in the mitochondrion. homoacontinate hydratase (EC 4.2.1.36), encoded by ACO2 [YJL200C] or LYS4 [YDR234W].
- homoisocitrate + NAD => 2-oxoadipic acid + CO2 + NADH in the mitochondrion. homoisocitrate dehydrogenase (EC 1.1.1.87), encoded by LYS12 [YIL094C]. NOTES: model.S(606,430) curated (PR #222)
- isocitrate + NADP(+) => 2-oxoglutarate + CO2 + NADPH in the mitochondrion. isocitrate dehydrogenase (EC 1.1.1.42), encoded by IDP1 [YDL066W].
- H2O + indol-3-ylacetaldehyde + NADP(+) => 2 H+ + indole-3-acetate + NADPH in the mitochondrion. aldehyde dehydrogenase (indole-3-acetaldehyde, NADP) (EC 1.2.1.5), encoded by ALD5 [YER073W] or ALD4 [YOR374W].
- adenosine 3',5'-bismonophosphate + H2O => AMP + phosphate in the cytoplasm. 3',5'-bisphosphate nucleotidase (EC 3.1.3.7), encoded by MET22 [YOL064C].
- H+ + 2 pyruvate => 2-acetyllactic acid + CO2 in the mitochondrion. acetolactate synthase (EC 2.2.1.6), encoded by (ILV6 [YCL009C] and ILV2 [YMR108W]) or ILV2 [YMR108W].
- 2-acetyllactic acid + H+ + NADPH => (R)-2,3-dihydroxy-3-methylbutanoate + NADP(+) in the mitochondrion. acetohydroxy acid isomeroreductase (EC 1.1.1.86), encoded by ILV5 [YLR355C].
- (R)-2,3-dihydroxy-3-methylbutanoate => 3-methyl-2-oxobutanoate + H2O in the mitochondrion. dihydroxy-acid dehydratase (2,3-dihydroxy-3-methylbutanoate) (EC 4.2.1.9), encoded by ILV3 [YJR016C].
- 3-oxooctadecanoyl-CoA + CoA => acetyl-CoA + palmitoyl-CoA in the peroxisome. acetyl-CoA C-acyltransferase (palmitoyl-CoA) (EC 2.3.1.16), encoded by POT1 [YIL160C].
- acetyl-CoA + H2O + oxaloacetate => citrate + CoA + H+ in the peroxisome. citrate synthase, peroxisomal (EC 2.3.3.16), encoded by CIT2 [YCR005C].
- 3-oxohexacosanoyl-CoA + CoA => acetyl-CoA + tetracosanoyl-CoA in the peroxisome. acetyl-CoA C-acyltransferase (tetracosanoyl-CoA) (EC 2.3.1.16), encoded by POT1 [YIL160C].
- 3-oxopalmitoyl-CoA + CoA => acetyl-CoA + myristoyl-CoA in the peroxisome. acetyl-CoA C-acyltransferase (myristoyl-CoA) (EC 2.3.1.16), encoded by POT1 [YIL160C].
- 3-oxotetradecanoyl-CoA + CoA => acetyl-CoA + lauroyl-CoA in the peroxisome. acetyl-CoA C-acyltransferase (lauroyl-CoA) (EC 2.3.1.16), encoded by POT1 [YIL160C].
- 3-oxodecanoyl-CoA + CoA => acetyl-CoA + octanoyl-CoA in the peroxisome. acetyl-CoA C-acyltransferase (octanoyl-CoA) (EC 2.3.1.16), encoded by POT1 [YIL160C].
- 3-oxolauroyl-CoA + CoA => acetyl-CoA + decanoyl-CoA in the peroxisome. acetyl-CoA C-acyltransferase (decanoyl-CoA) (EC 2.3.1.16), encoded by POT1 [YIL160C].
- acetate + ATP + CoA => acetyl-CoA + AMP + diphosphate in the nucleus. acetyl-CoA synthetase nuclear (EC 6.2.1.1), encoded by ACS2 [YLR153C].
- 2-oxoglutarate + acetyl-CoA + H2O => CoA + H+ + homocitrate in the nucleus. homocitrate synthase (EC 2.3.3.14), encoded by LYS21 [YDL131W] or LYS20 [YDL182W]. NOTES: MetaNetX ID curated (PR #220)
- AMP + H+ + H2O => ammonium + IMP in the cytoplasm. adenosine monophosphate deaminase (EC 3.5.4.6), encoded by AMD1 [YML035C].
- AMP + ATP => 2 ADP in the cytoplasm. adenylate kinase (EC 2.7.4.3), encoded by FAP7 [YDL166C] or ADK1 [YDR226W].
- AMP + ATP => 2 ADP in the mitochondrion. adenylate kinase (EC 2.7.4.10), encoded by ADK2 [YER170W].
- AMP + GTP <=> ADP + GDP in the mitochondrion. adenylate kinase (GTP) (EC 2.7.4.10), encoded by ADK2 [YER170W].
- adenylo-succinate <=> AMP + fumarate in the cytoplasm. adenylosuccinate lyase (EC 4.3.2.2), encoded by ADE13 [YLR359W].
- (N(omega)-L-arginino)succinic acid <=> fumarate + L-arginine in the cytoplasm. argininosuccinate lyase (EC 4.3.2.1), encoded by ARG4 [YHR018C]. NOTES: MetaNetX ID curated (PR #220)
- H2O + L-arginine => ornithine + urea in the cytoplasm. arginase (EC 3.5.3.1), encoded by CAR1 [YPL111W].
- carbamoyl phosphate + ornithine => H+ + L-citrulline + phosphate in the cytoplasm. ornithine carbamoyltransferase (EC 2.1.3.3), encoded by ARG3 [YJL088W].
- ATP + L-aspartate + L-citrulline <=> (N(omega)-L-arginino)succinic acid + AMP + diphosphate + H+ in the cytoplasm. argininosuccinate synthase (EC 6.3.4.5), encoded by ARG1 [YOL058W]. NOTES: MetaNetX ID curated (PR #220)
- H+ + ornithine => CO2 + putrescine in the cytoplasm. ornithine decarboxylase (EC 4.1.1.17), encoded by SPE1 [YKL184W].
- fumarate + H2O <=> (S)-malate in the cytoplasm. fumarase, cytoplasmic (EC 4.2.1.2), encoded by FUM1 [YPL262W].
- (S)-malate + NAD => H+ + NADH + oxaloacetate in the cytoplasm. malate dehydrogenase, cytoplasmic (EC 1.1.1.37), encoded by MDH2 [YOL126C].
- acetaldehyde + H+ + NADH => ethanol + NAD in the mitochondrion. mitochondrial alcohol dehydrogenase (EC 1.1.1.1), encoded by ADH4 [YGL256W] or ADH3 [YMR083W].
- 2-methylbutanal + H+ + NADH => 2-methylbutanol + NAD in the mitochondrion. aldehyde dehydrogenase (2-methylbutanol, NAD) (EC 1.1.1.1), encoded by ADH4 [YGL256W] or ADH3 [YMR083W].
- H+ + NADH + phenylacetaldehyde => 2-phenylethanol + NAD in the cytoplasm. aldehyde dehydrogenase (2-phenylethanol, NAD) (EC 1.1.1.-, 1.1.1.1, 1.1.1.284), encoded by ADH5 [YBR145W] or SFA1 [YDL168W] or ADH1 [YOL086C].
- H+ + NADH + phenylacetaldehyde => 2-phenylethanol + NAD in the mitochondrion. aldehyde dehydrogenase (2-phenylethanol, NAD) (EC 1.1.1.1), encoded by ADH4 [YGL256W] or ADH3 [YMR083W].
- H+ + NADPH + phenylacetaldehyde => 2-phenylethanol + NADP(+) in the cytoplasm. aldehyde dehydrogenase (2-phenylethanol, NADP) (EC 1.1.1.2), encoded by ADH7 [YCR105W] or ADH6 [YMR318C].
- acetaldehyde + H2O + NAD => acetate + 2 H+ + NADH in the mitochondrion. aldehyde dehydrogenase (acetylaldehyde, NAD) (EC 1.2.1.5), encoded by ALD4 [YOR374W].
- H2O + indol-3-ylacetaldehyde + NAD => 2 H+ + indole-3-acetate + NADH in the mitochondrion. aldehyde dehydrogenase (indole-3-acetaldehyde, NAD) (EC 1.2.1.5), encoded by ALD4 [YOR374W].
- 3-methylbutanal + H+ + NADH => isoamylol + NAD in the mitochondrion. aldehyde dehydrogenase (isoamyl alcohol, NAD) (EC 1.1.1.1), encoded by ADH4 [YGL256W] or ADH3 [YMR083W]. NOTES: MetaNetX ID curated (PR #220)
- H+ + isobutyraldehyde + NADH => isobutanol + NAD in the mitochondrion. aldehyde dehydrogenase (isobutyl alcohol, NAD) (EC 1.1.1.1), encoded by ADH4 [YGL256W] or ADH3 [YMR083W].
- H+ + indol-3-ylacetaldehyde + NADH => NAD + tryptophol in the mitochondrion. aldehyde dehydrogenase (tryptophol, NAD) (EC 1.1.1.1), encoded by ADH4 [YGL256W] or ADH3 [YMR083W].
- 4-aminobutanal + H2O + NAD => gamma-aminobutyrate + 2 H+ + NADH in the mitochondrion. Aminobutyraldehyde dehydrogenase (EC 1.2.1.5), encoded by ALD4 [YOR374W].
- ATP + L-aspartate => 4-phospho-L-aspartate + ADP in the cytoplasm. aspartate kinase (EC 2.7.2.4), encoded by HOM3 [YER052C].
- 4-phospho-L-aspartate + H+ + NADPH => L-aspartate 4-semialdehyde + NADP(+) + phosphate in the cytoplasm. aspartate-semialdehyde dehydrogenase (EC 1.2.1.11), encoded by HOM2 [YDR158W].
- H+ + L-aspartate 4-semialdehyde + NADH => L-homoserine + NAD in the cytoplasm. homoserine dehydrogenase (NADH) (EC 1.1.1.3), encoded by HOM6 [YJR139C].
- H+ + L-aspartate 4-semialdehyde + NADPH => L-homoserine + NADP(+) in the cytoplasm. homoserine dehydrogenase (NADP) (EC 1.1.1.3), encoded by HOM6 [YJR139C].
- ergosta-5,7,22,24(28)-tetraen-3beta-ol + H+ + NADPH => ergosterol + NADP(+) in the endoplasmic reticulum. C-s24 sterol reductase (EC 1.3.1.71), encoded by ERG4 [YGL012W].
- 4-hydroxybenzoate + nonaprenyl diphosphate <=> diphosphate + nonaprenyl 4-hydroxybenzoate in the cytoplasm. CAAX farnesyltransferase (EC 2.5.1.58), encoded by RAM1 [YDL090C] and RAM2 [YKL019W]. NOTES: model.S(601,221) curated (PR #222)
- 2 hydrogen peroxide => 2 H2O + oxygen in the cytoplasm. catalase (EC 1.11.1.6), encoded by CTT1 [YGR088W]. NOTES: KEGG ID curated (PR #220)
- 2 hydrogen peroxide => 2 H2O + oxygen in the peroxisome. catalase (EC 1.11.1.6), encoded by CTA1 [YDR256C].
- citrate <=> cis-aconitate + H2O in the cytoplasm. citrate to cis-aconitate(3-), cytoplasmic (EC 4.2.1.3), encoded by ACO1 [YLR304C].
- cis-aconitate + H2O <=> isocitrate in the cytoplasm. cis-aconitate(3-) to isocitrate (EC 4.2.1.3), encoded by ACO1 [YLR304C].
- hydrogen sulfide + O-acetyl-L-serine => acetate + L-cysteine in the cytoplasm. cysteine synthase (EC 2.5.1.47, 2.5.1.49), encoded by MET17 [YLR303W]. NOTES: model.S(601,277) curated (PR #222)
- formaldehyde + glutathione + NAD => H+ + NADH + S-formylglutathione in the cytoplasm. formaldehyde dehydrogenase (EC 1.1.1.-, 1.1.1.1, 1.1.1.284), encoded by SFA1 [YDL168W].
- ATP + D-fructose => ADP + D-fructose 6-phosphate + H+ in the cytoplasm. hexokinase (D-fructose:ATP) (EC 2.7.1.1), encoded by NGK1 [YLR446W] or HXK1 [YFR053C] or HXK2 [YGL253W].
- ATP + D-glucose => ADP + D-glucose 6-phosphate + H+ in the cytoplasm. hexokinase (D-glucose:ATP) (EC 2.7.1.1, 2.7.1.2), encoded by NGK1 [YLR446W] or GLK1 [YCL040W] or HXK1 [YFR053C] or HXK2 [YGL253W] or EMI2 [YDR516C]. Alternative Name: ATP D-glucose 6-phosphotransferase
- D-glucose 6-phosphate => 1D-myo-inositol 1-phosphate in the cytoplasm. myo-inositol-1-phosphate synthase (EC 5.5.1.4), encoded by INO1 [YJL153C].
- D-glucose 6-phosphate <=> D-glucose 1-phosphate in the cytoplasm. phosphoglucomutase (EC 5.4.2.2), encoded by PGM2 [YMR105C] or PGM1 [YKL127W].
- D-glucose 1-phosphate + H+ + UTP <=> diphosphate + UDP-D-glucose in the cytoplasm. UTP-glucose-1-phosphate uridylyltransferase (EC 2.7.7.9), encoded by YHL012W or UGP1 [YKL035W]. NOTES: MetaNetX ID curated (PR #220)
- UDP-D-glucose <=> UDP-D-galactose in the cytoplasm. UDPglucose 4-epimerase (EC 5.1.3.2, 5.1.3.3), encoded by GAL10 [YBR019C]. NOTES: MetaNetX ID curated (PR #220) | KEGG ID curated (PR #220)
- ATP + D-mannose => ADP + D-mannose 6-phosphate + H+ in the cytoplasm. hexokinase (D-mannose:ATP) (EC 2.7.1.1), encoded by NGK1 [YLR446W] or HXK1 [YFR053C] or HXK2 [YGL253W].
- D-mannose 1-phosphate <=> D-mannose 6-phosphate in the cytoplasm. phosphomannomutase (EC 5.4.2.8), encoded by SEC53 [YFL045C].
- isocitrate + NADP(+) => 2-oxoglutarate + CO2 + NADPH in the peroxisome. isocitrate dehydrogenase (NADP+), peroxisomal (EC 1.1.1.42), encoded by IDP3 [YNL009W].
- 2-oxoglutarate + L-aspartate <=> L-glutamate + oxaloacetate in the peroxisome. aspartate transaminase (EC 2.6.1.1), encoded by AAT2 [YLR027C].
- 3-(4-hydroxyphenyl)pyruvate + L-glutamate => 2-oxoglutarate + L-tyrosine in the peroxisome. tyrosine transaminase (EC 2.6.1.1), encoded by AAT2 [YLR027C].
- 2-oxoglutarate + erythro-4-hydroxy-L-glutamic acid => 4-hydroxy-2-oxoglutarate + L-glutamate in the peroxisome. L-erythro-4-hydroxyglutamate:2-oxoglutarate aminotransferase (EC 2.6.1.1), encoded by AAT2 [YLR027C].
- (S)-malate + NAD <=> H+ + NADH + oxaloacetate in the peroxisome. malate dehydrogenase, peroxisomal (EC 1.1.1.37), encoded by MDH3 [YDL078C].
- ATP + CoA + itaconate <=> ADP + itaconyl-CoA + phosphate in the mitochondrion. itaconate-CoA ligase (ADP-forming) (EC 6.2.1.5), encoded by LSC2 [YGR244C] and LSC1 [YOR142W].
- L-allothreonine => acetaldehyde + L-glycine in the cytoplasm. L-allo-threonine aldolase (EC 4.1.2.48), encoded by GLY1 [YEL046C].
- L-threonine => 2-oxobutanoate + ammonium in the cytoplasm. L-threonine deaminase (EC 4.3.1.17, 4.3.1.19), encoded by CHA1 [YCL064C].
- L-threonine => 2-oxobutanoate + ammonium in the mitochondrion. L-threonine deaminase (EC 4.3.1.19), encoded by ILV1 [YER086W].
- 2-oxobutanoate + H+ + pyruvate => (S)-2-acetyl-2-hydroxybutanoate + CO2 in the mitochondrion. 2-aceto-2-hydroxybutanoate synthase (EC 2.2.1.6), encoded by (ILV6 [YCL009C] and ILV2 [YMR108W]) or ILV2 [YMR108W].
- (S)-2-acetyl-2-hydroxybutanoate + H+ + NADPH => (2R,3R)-2,3-dihydroxy-3-methylpentanoate + NADP(+) in the mitochondrion. ketol-acid reductoisomerase (2-aceto-2-hydroxybutanoate) (EC 1.1.1.86), encoded by ILV5 [YLR355C].
- (2R,3R)-2,3-dihydroxy-3-methylpentanoate => (S)-3-methyl-2-oxopentanoate + H2O in the mitochondrion. dihydroxy-acid dehydratase (2,3-dihydroxy-3-methylpentanoate) (EC 4.2.1.9), encoded by ILV3 [YJR016C].
- (S)-2,3-epoxysqualene => lanosterol in the cytoplasm. lanosterol synthase (EC 5.4.99.7), encoded by ERG7 [YHR072W].
- 2 H+ + lanosterol + 3 NADPH + 3 oxygen => 4,4-dimethyl-5alpha-cholesta-8,14,24-trien-3beta-ol + formate + 4 H2O + 3 NADP(+) in the cytoplasm. cytochrome P450 lanosterol 14-alpha-demethylase (NADP) (EC 1.14.13.70, 1.6.2.4), encoded by ERG11 [YHR007C] and NCP1 [YHR042W].
- 4,4-dimethyl-5alpha-cholesta-8,14,24-trien-3beta-ol + H+ + NADPH => 14-demethyllanosterol + NADP(+) in the cytoplasm. C-14 sterol reductase (EC 1.3.1.70), encoded by ERG24 [YNL280C].
- 14-demethyllanosterol [cytoplasm] + 5 H+ [cytoplasm] + 3 oxygen [cytoplasm] + 6 Ferrocytochrome b5 [endoplasmic reticulum membrane] => 4beta-methylzymosterol-4alpha-carboxylic acid [cytoplasm] + 4 H2O [cytoplasm] + 6 Ferricytochrome b5 [endoplasmic reticulum membrane]. C-4 sterol methyl oxidase (4,4-dimethylzymosterol) (EC 1.14.13.72), encoded by ERG25 [YGR060W]. NOTES: model.S(601,217) curated (PR #222)
- 4beta-methylzymosterol-4alpha-carboxylic acid + NAD => 3-dehydro-4-methylzymosterol + CO2 + NADH in the cytoplasm. C-3 sterol dehydrogenase (4-methylzymosterol) (EC 1.1.1.170), encoded by ERG26 [YGL001C]. NOTES: model.S(601,211) curated (PR #222)
- 3-dehydro-4-methylzymosterol + H+ + NADPH => 4alpha-methylzymosterol + NADP(+) in the cytoplasm. C-3 sterol keto reductase (4-methylzymosterol) (EC 1.1.1.270), encoded by ERG27 [YLR100W].
- 4alpha-methylzymosterol + H+ + NADPH + oxygen => H2O + NADP(+) + zymosterol intermediate 1a in the cytoplasm. C-4 methyl sterol oxidase (EC 1.14.13.72), encoded by ERG25 [YGR060W].
- H+ + NADPH + oxygen + zymosterol intermediate 1a => 2 H2O + NADP(+) + zymosterol intermediate 1b in the cytoplasm. C-4 methyl sterol oxidase (EC 1.14.13.72), encoded by ERG25 [YGR060W].
- NADPH + oxygen + zymosterol intermediate 1b => H2O + NADP(+) + zymosterol intermediate 1c in the cytoplasm. C-4 methyl sterol oxidase (EC 1.14.13.72), encoded by ERG25 [YGR060W]. NOTES: model.S(601,216) curated (PR #222)
- malonyl-CoA + ACP1 <=> carboxyacetyl-ACP + CoA in the mitochondrion. malonyl-CoA-ACP transacylase (EC 2.3.1.39), encoded by ACP1 [YKL192C] and MCT1 [YOR221C].
- ATP + dADP => ADP + dATP in the cytoplasm. nucleoside diphosphate kinase (EC 2.7.4.6), encoded by YNK1 [YKL067W].
- ATP + dCDP => ADP + dCTP in the cytoplasm. nucleoside diphosphate kinase (EC 2.7.4.6), encoded by YNK1 [YKL067W].
- ATP + dGDP => ADP + dGTP in the cytoplasm. nucleoside diphosphate kinase (EC 2.7.4.6), encoded by YNK1 [YKL067W].
- ATP + dTDP => ADP + dTTP in the cytoplasm. nucleoside diphosphate kinase (EC 2.7.4.6), encoded by YNK1 [YKL067W].
- ATP + GDP => ADP + GTP in the cytoplasm. nucleoside diphosphate kinase (EC 2.7.4.6), encoded by YNK1 [YKL067W].
- ATP + IDP => ADP + ITP in the cytoplasm. nucleoside diphosphate kinase (EC 2.7.4.6), encoded by YNK1 [YKL067W].
- ATP + dIDP <=> ADP + dITP in the cytoplasm. nucleoside diphosphate kinase (EC 2.7.4.6), encoded by YNK1 [YKL067W].
- ATP + dUDP <=> ADP + dUTP in the cytoplasm. nucleoside diphosphate kinase (EC 2.7.4.6), encoded by YNK1 [YKL067W].
- ATP + UDP => ADP + UTP in the cytoplasm. nucleoside-diphosphate kinase (ATP:UDP) (EC 2.7.4.6), encoded by YNK1 [YKL067W].
- H+ + N-acetyl-alpha-D-glucosamine 1-phosphate + UTP <=> diphosphate + UDP-N-acetyl-alpha-D-glucosamine in the cytoplasm. UDP-N-acetylglucosamine diphosphorylase (EC 2.7.7.23), encoded by QRI1 [YDL103C].
- N-acetyl-D-glucosamine 6-phosphate <=> N-acetyl-alpha-D-glucosamine 1-phosphate in the cytoplasm. phosphoacetylglucosamine mutase (EC 5.4.2.3), encoded by PCM1 [YEL058W].
- ATP + L-aspartate + phosphoribosyl-carboxy-aminoimidazole => 5'-phosphoribosyl-4-(N-succinocarboxamide)-5-aminoimidazole + ADP + 2 H+ + phosphate in the cytoplasm. phosphoribosyl amino imidazolesuccinocarbozamide synthetase (EC 6.3.2.6), encoded by ADE1 [YAR015W]. NOTES: model.S(601,697) curated (PR #222)
- 5'-phosphoribosyl-4-(N-succinocarboxamide)-5-aminoimidazole => AICAR + fumarate in the cytoplasm. adenylosuccinate lyase (AICAR) (EC 4.3.2.2), encoded by ADE13 [YLR359W].
- FAD + L-proline => 1-pyrroline-5-carboxylate + FADH2 in the mitochondrion. proline oxidase (NAD) (EC 1.5.5.2), encoded by PUT1 [YLR142W].
- 1-pyrroline-5-carboxylate + 2 H+ + NADPH => L-proline + NADP(+) in the cytoplasm. pyrroline-5-carboxylate reductase (EC 1.5.1.2), encoded by PRO3 [YER023W].
- CoA + NAD + pyruvate => acetyl-CoA + CO2 + NADH in the mitochondrion. pyruvate dehydrogenase (EC 1.2.4.1, 1.8.1.4, 2.3.1.12), encoded by PDB1 [YBR221C] and PDA1 [YER178W] and LPD1 [YFL018C] and PDX1 [YGR193C] and LAT1 [YNL071W].
- H+ + NADH + oxygen + squalene => (S)-2,3-epoxysqualene + H2O + NAD in the endoplasmic reticulum. squalene epoxidase (NAD) (EC 1.14.14.17), encoded by ERG1 [YGR175C].
- H+ + NADPH + oxygen + squalene => (S)-2,3-epoxysqualene + H2O + NADP(+) in the endoplasmic reticulum. squalene epoxidase (NADP) (EC 1.14.14.17), encoded by ERG1 [YGR175C].
- ATP + H+ + sulphate => 5'-adenylyl sulfate + diphosphate in the cytoplasm. sulfate adenylyltransferase (EC 2.7.7.4), encoded by MET3 [YJR010W].
- 5,10-methenyl-THF + H2O => 5-formyltetrahydrofolic acid + H+ in the mitochondrion. tetrahydrofolate aminomethyltransferase (EC 1.4.4.2, 1.8.1.4, 2.1.2.10), encoded by GCV3 [YAL044C] and GCV1 [YDR019C] and LPD1 [YFL018C] and GCV2 [YMR189W].
- L-threonine => acetaldehyde + L-glycine in the cytoplasm. threonine aldolase (EC 4.1.2.48), encoded by GLY1 [YEL046C].
- H+ + NADPH + acetoacetyl-ACP => NADP(+) + 3-hydroxybutanoyl-ACP in the mitochondrion. 3-oxoacyl-ACP reductase (3-hydroxybutanoyl-ACP) (EC 1.1.1.100), encoded by OAR1 [YKL055C].
- H+ + NADPH + 3-oxo-hexanoyl-ACP => NADP(+) + 3-hydroxyhexanoyl-ACP in the mitochondrion. 3-oxoacyl-ACP reductase (3-hydroxyhexanoyl-ACP) (EC 1.1.1.100), encoded by OAR1 [YKL055C].
- H+ + NADPH + 3-oxo-octanoyl-ACP => NADP(+) + 3-hydroxyoctanoyl-ACP in the mitochondrion. 3-oxoacyl-ACP reductase (3-hydroxyoctanoyl-ACP) (EC 1.1.1.100), encoded by OAR1 [YKL055C]. NOTES: MetaNetX ID curated (PR #220)
- CoA + acetoacetyl-CoA => 2 acetyl-CoA in the peroxisome. acetyl-CoA C-acyltransferase (acetyl-CoA) (EC 2.3.1.16), encoded by POT1 [YIL160C].
- CoA + 3-oxohexanoyl-CoA => acetyl-CoA + butanoyl-CoA in the peroxisome. acetyl-CoA C-acyltransferase (butanoyl-CoA) (EC 2.3.1.16), encoded by POT1 [YIL160C].
- CoA + 3-oxooctanoyl-CoA => acetyl-CoA + hexanoyl-CoA in the peroxisome. acetyl-CoA C-acyltransferase (hexanoyl-CoA) (EC 2.3.1.16), encoded by POT1 [YIL160C].
- CoA + 3-oxoicosanoyl-CoA => acetyl-CoA + stearoyl-CoA in the peroxisome. acetyl-CoA C-acyltransferase (stearoyl-CoA) (EC 2.3.1.16), encoded by POT1 [YIL160C].
- CoA + 3-oxodocosanoyl-CoA => acetyl-CoA + icosanoyl-CoA in the peroxisome. acetyl-CoA C-acyltransferase (icosanoyl-CoA) (EC 2.3.1.16), encoded by POT1 [YIL160C].
- CoA + 3-oxotetracosanoyl-CoA => acetyl-CoA + docosanoyl-CoA in the peroxisome. acetyl-CoA C-acyltransferase (docosanoyl-CoA) (EC 2.3.1.16), encoded by POT1 [YIL160C].
- CoA + 3-oxo-cis-hexadec-9-enoyl-CoA => acetyl-CoA + cis-tetradec-7-enoyl-CoA in the peroxisome. acetyl-CoA C-acyltransferase (cis-tetradec-7-enoyl-CoA) (EC 2.3.1.16), encoded by POT1 [YIL160C].
- CoA + 3-oxo-cis-tetradec-7-enoyl-CoA => acetyl-CoA + cis-dodec-5-enoyl-CoA in the peroxisome. acetyl-CoA C-acyltransferase (cis-dodec-5-enoyl-CoA) (EC 2.3.1.16), encoded by POT1 [YIL160C].
- CoA + 3-oxo-cis-dodec-5-enoyl-CoA => acetyl-CoA + cis-dec-3-enoyl-CoA in the peroxisome. acetyl-CoA C-acyltransferase (cis-dec-3-enoyl-CoA) (EC 2.3.1.16), encoded by POT1 [YIL160C].
- CoA + 3-oxo-cis-octadec-9-enoyl-CoA => acetyl-CoA + cis-hexadec-7-enoyl-CoA in the peroxisome. acetyl-CoA C-acyltransferase (cis-hexadec-7-enoyl-CoA) (EC 2.3.1.16), encoded by POT1 [YIL160C].
- CoA + 3-oxo-cis-hexadec-7-enoyl-CoA => acetyl-CoA + cis-tetradec-5-enoyl-CoA in the peroxisome. acetyl-CoA C-acyltransferase (cis-tetradec-5-enoyl-CoA) (EC 2.3.1.16), encoded by POT1 [YIL160C].
- CoA + 3-oxo-cis-tetradec-5-enoyl-CoA => acetyl-CoA + cis-dodec-3-enoyl-CoA in the peroxisome. acetyl-CoA C-acyltransferase (cis-dodec-3-enoyl-CoA) (EC 2.3.1.16), encoded by POT1 [YIL160C].

Subsystem: Biosynthesis of antibiotics